Glycerophospholipid metabolism in an organism or community that the file does not name
Subsystem of model_acidophilus_test (BioSystemsUM/biomeneco), a genome-scale metabolic model of an organism or community that the file does not name. It holds 91 reactions.

reaction | equation | compartment | EC | gene rule | PMID
R05680_in: sn-Glycerol 1-phosphate + NADP+ <=> Glycerone phosphate + NADPH + H+ | NADP+ + sn-Glycerol 1-phosphate ⇌ H+ + Glycerone phosphate + NADPH | inside | 1.1.1.261 | - | -
R05679_in: sn-Glycerol 1-phosphate + NAD+ <=> Glycerone phosphate + NADH + H+ | NAD+ + sn-Glycerol 1-phosphate ⇌ H+ + Glycerone phosphate + NADH | inside | 1.1.1.261 | - | -
R00844_in: sn-Glycerol 3-phosphate + NADP+ <=> Glycerone phosphate + NADPH + H+ | sn-Glycerol 3-phosphate + NADP+ ⇌ H+ + Glycerone phosphate + NADPH | inside | 1.1.1.94 | - | -
R00848_in: sn-Glycerol 3-phosphate + FAD <=> Glycerone phosphate + FADH2 | sn-Glycerol 3-phosphate + FAD ⇌ Glycerone phosphate + FADH2 | inside | 1.1.5.3 | - | -
R00842_in: sn-Glycerol 3-phosphate + NAD+ <=> Glycerone phosphate + NADH + H+ | sn-Glycerol 3-phosphate + NAD+ ⇌ H+ + Glycerone phosphate + NADH | inside | 1.1.1.8, 1.1.1.94 | - | -
R01013_in: Acyl-CoA + Glycerone phosphate <=> CoA + Acylglycerone phosphate | Glycerone phosphate + Acyl-CoA ⇌ Acylglycerone phosphate + CoA | inside | 2.3.1.42 | - | -
R02756_in: 1-Acyl-sn-glycerol 3-phosphate + NADP+ <=> Acylglycerone phosphate + NADPH + H+ | 1-Acyl-sn-glycerol 3-phosphate + NADP+ ⇌ H+ + Acylglycerone phosphate + NADPH | inside | 1.1.1.101 | - | -
R00846_in: sn-Glycerol 3-phosphate + Oxygen <=> Glycerone phosphate + Hydrogen peroxide | Oxygen + sn-Glycerol 3-phosphate ⇌ Glycerone phosphate + Hydrogen peroxide | inside | 1.1.3.21 | - | -
R12699_in: sn-Glycerol 1-phosphate + all-trans-Heptaprenyl diphosphate <=> Heptaprenylglyceryl phosphate + Diphosphate | all-trans-Heptaprenyl diphosphate + sn-Glycerol 1-phosphate ⇌ Diphosphate + Heptaprenylglyceryl phosphate | inside | - | - | -
R12700_in: Heptaprenylglyceryl phosphate + H2O <=> Heptaprenylglycerol + Orthophosphate | H2O + Heptaprenylglyceryl phosphate ⇌ Heptaprenylglycerol + Orthophosphate | inside | - | - | -
R12701_in: Heptaprenylglycerol + 2 Acetyl-CoA <=> Diacetylheptaprenylglycerol + 2 CoA | Heptaprenylglycerol + 2 Acetyl-CoA ⇌ Diacetylheptaprenylglycerol + 2 CoA | inside | - | - | -
R10326_in: 2,3-Bis-(O-phytanyl)-sn-glycerol 1-phosphate + 8 NADP+ <=> 2,3-Bis-O-(geranylgeranyl)glycerol 1-phosphate + 8 NADPH + 8 H+ | 8 NADP+ + 2,3-Bis-(O-phytanyl)-sn-glycerol 1-phosphate ⇌ 8 H+ + 8 NADPH + 2,3-Bis-O-(geranylgeranyl)glycerol 1-phosphate | inside | 1.3.1.101 | - | -
R08966_in: CTP + 2,3-Bis-O-(geranylgeranyl)glycerol 1-phosphate <=> Diphosphate + CDP-2,3-bis-O-(geranylgeranyl)-sn-glycerol | 2,3-Bis-O-(geranylgeranyl)glycerol 1-phosphate + CTP ⇌ Diphosphate + CDP-2,3-bis-O-(geranylgeranyl)-sn-glycerol | inside | 2.7.7.67 | - | -
R10255_in: CDP-2,3-bis-O-(geranylgeranyl)-sn-glycerol + L-Serine <=> CMP + 2,3-Bis-O-(geranylgeranyl)-sn-glycero-1-phospho-L-serine | L-Serine + CDP-2,3-bis-O-(geranylgeranyl)-sn-glycerol ⇌ 2,3-Bis-O-(geranylgeranyl)-sn-glycero-1-phospho-L-serine + CMP | inside | 2.7.8.38 | - | -
R10325_in: 2,3-Bis-(O-phytanyl)-sn-glycerol 1-phosphate + 8 NAD+ <=> 2,3-Bis-O-(geranylgeranyl)glycerol 1-phosphate + 8 NADH + 8 H+ | 8 NAD+ + 2,3-Bis-(O-phytanyl)-sn-glycerol 1-phosphate ⇌ 8 H+ + 8 NADH + 2,3-Bis-O-(geranylgeranyl)glycerol 1-phosphate | inside | 1.3.1.101 | - | -
R04520_in: Geranylgeranyl diphosphate + 3-(O-Geranylgeranyl)-sn-glycerol 1-phosphate <=> Diphosphate + 2,3-Bis-O-(geranylgeranyl)glycerol 1-phosphate | Geranylgeranyl diphosphate + 3-(O-Geranylgeranyl)-sn-glycerol 1-phosphate ⇌ Diphosphate + 2,3-Bis-O-(geranylgeranyl)glycerol 1-phosphate | inside | 2.5.1.42 | - | -
R04158_in: Geranylgeranyl diphosphate + sn-Glycerol 1-phosphate <=> Diphosphate + 3-(O-Geranylgeranyl)-sn-glycerol 1-phosphate | Geranylgeranyl diphosphate + sn-Glycerol 1-phosphate ⇌ Diphosphate + 3-(O-Geranylgeranyl)-sn-glycerol 1-phosphate | inside | 2.5.1.41 | - | -
R05382_in: Triethanolamine <=> Diethanolamine + Acetaldehyde | Triethanolamine ⇌ Acetaldehyde + Diethanolamine | inside | - | - | -
R05381_in: Ethanolamine + Acetaldehyde <=> Diethanolamine | Ethanolamine + Acetaldehyde ⇌ Diethanolamine | inside | - | - | -
R00749_in: Ethanolamine <=> Acetaldehyde + Ammonia | Ethanolamine ⇌ Ammonia + Acetaldehyde | inside | 4.3.1.7 | - | -
R00748_in: Ethanolamine phosphate + H2O <=> Acetaldehyde + Ammonia + Orthophosphate | H2O + Ethanolamine phosphate ⇌ Ammonia + Acetaldehyde + Orthophosphate | inside | 4.2.3.2 | - | -
R02747_in: 2-Acyl-sn-glycero-3-phosphocholine + H2O <=> sn-Glycero-3-phosphocholine + Fatty acid | H2O + 2-Acyl-sn-glycero-3-phosphocholine ⇌ Fatty acid + sn-Glycero-3-phosphocholine | inside | 3.1.1.5 | - | -
R04034_in: Phosphatidylserine + H2O <=> 2-Acyl-sn-glycero-3-phosphoserine + Fatty acid | H2O + Phosphatidylserine ⇌ Fatty acid + 2-Acyl-sn-glycero-3-phosphoserine | inside | 3.1.1.32, 3.1.1.111 | - | -
R09038_in: Cardiolipin + H2O <=> Monolysocardiolipin + Fatty acid | H2O + Cardiolipin ⇌ Monolysocardiolipin + Fatty acid | inside | - | - | -
R01316_in: Phosphatidylcholine + H2O <=> 2-Acyl-sn-glycero-3-phosphocholine + Fatty acid | H2O + Phosphatidylcholine ⇌ 2-Acyl-sn-glycero-3-phosphocholine + Fatty acid | inside | 3.1.1.32 | - | -
R02746_in: 1-Acyl-sn-glycero-3-phosphocholine + H2O <=> sn-Glycero-3-phosphocholine + Fatty acid | H2O + 1-Acyl-sn-glycero-3-phosphocholine ⇌ Fatty acid + sn-Glycero-3-phosphocholine | inside | 3.1.1.5 | - | -
R03416_in: 1-Acyl-sn-glycero-3-phosphoethanolamine + H2O <=> Fatty acid + sn-Glycero-3-phosphoethanolamine | H2O + 1-Acyl-sn-glycero-3-phosphoethanolamine ⇌ Fatty acid + sn-Glycero-3-phosphoethanolamine | inside | 3.1.1.5 | - | -
R02054_in: Phosphatidylethanolamine + H2O <=> 2-Acyl-sn-glycero-3-phosphoethanolamine + Fatty acid | Phosphatidylethanolamine + H2O ⇌ 2-Acyl-sn-glycero-3-phosphoethanolamine + Fatty acid | inside | 3.1.1.32 | - | -
R02053_in: Phosphatidylethanolamine + H2O <=> 1-Acyl-sn-glycero-3-phosphoethanolamine + Fatty acid | Phosphatidylethanolamine + H2O ⇌ Fatty acid + 1-Acyl-sn-glycero-3-phosphoethanolamine | inside | 3.1.1.4 | - | -
R01315_in: Phosphatidylcholine + H2O <=> 1-Acyl-sn-glycero-3-phosphocholine + Fatty acid | H2O + Phosphatidylcholine ⇌ Fatty acid + 1-Acyl-sn-glycero-3-phosphocholine | inside | 3.1.1.4 | - | -
R03417_in: 2-Acyl-sn-glycero-3-phosphoethanolamine + H2O <=> Fatty acid + sn-Glycero-3-phosphoethanolamine | H2O + 2-Acyl-sn-glycero-3-phosphoethanolamine ⇌ Fatty acid + sn-Glycero-3-phosphoethanolamine | inside | 3.1.1.5 | - | -
R01470_in: sn-Glycero-3-phosphoethanolamine + H2O <=> Ethanolamine + sn-Glycerol 3-phosphate | H2O + sn-Glycero-3-phosphoethanolamine ⇌ sn-Glycerol 3-phosphate + Ethanolamine | inside | 3.1.4.46, 3.1.4.2 | - | -
R00856_in: CTP + sn-Glycerol 3-phosphate <=> Diphosphate + CDP-glycerol | sn-Glycerol 3-phosphate + CTP ⇌ Diphosphate + CDP-glycerol | inside | 2.7.7.39 | - | -
R00855_in: CDP-glycerol + H2O <=> CMP + sn-Glycerol 3-phosphate | H2O + CDP-glycerol ⇌ CMP + sn-Glycerol 3-phosphate | inside | 3.6.1.16 | - | -
R12241_in: Acyl phosphate + sn-Glycerol 3-phosphate <=> 1-Acyl-sn-glycerol 3-phosphate + Orthophosphate | sn-Glycerol 3-phosphate + Acyl phosphate ⇌ 1-Acyl-sn-glycerol 3-phosphate + Orthophosphate | inside | 2.3.1.275 | - | -
R00851_in: sn-Glycerol 3-phosphate + Acyl-CoA <=> 1-Acyl-sn-glycerol 3-phosphate + CoA | sn-Glycerol 3-phosphate + Acyl-CoA ⇌ 1-Acyl-sn-glycerol 3-phosphate + CoA | inside | 2.3.1.15 | - | -
R02241_in: Phosphatidate + CoA <=> 1-Acyl-sn-glycerol 3-phosphate + Acyl-CoA | Phosphatidate + CoA ⇌ 1-Acyl-sn-glycerol 3-phosphate + Acyl-CoA | inside | 2.3.1.51 | - | -
R04480_in: Phosphatidylethanolamine + CoA <=> 1-Acyl-sn-glycero-3-phosphoethanolamine + Acyl-CoA | Phosphatidylethanolamine + CoA ⇌ Acyl-CoA + 1-Acyl-sn-glycero-3-phosphoethanolamine | inside | 2.3.1.23 | - | -
R02242_in: Acyl-CoA + 2-Acyl-sn-glycerol 3-phosphate <=> CoA + Phosphatidate | 2-Acyl-sn-glycerol 3-phosphate + Acyl-CoA ⇌ Phosphatidate + CoA | inside | 2.3.1.52 | - | -
R02240_in: ATP + 1,2-Diacyl-sn-glycerol <=> ADP + Phosphatidate | ATP + 1,2-Diacyl-sn-glycerol ⇌ ADP + Phosphatidate | inside | 2.7.1.107 | - | -
R02239_in: Phosphatidate + H2O <=> 1,2-Diacyl-sn-glycerol + Orthophosphate | H2O + Phosphatidate ⇌ 1,2-Diacyl-sn-glycerol + Orthophosphate | inside | 3.1.3.81, 3.1.3.4 | - | -
R09072_in: 1,2-Diacyl-sn-glycerol + S-Adenosyl-L-methionine <=> Diacylglycerylhomoserine + 5'-Methylthioadenosine | S-Adenosyl-L-methionine + 1,2-Diacyl-sn-glycerol ⇌ 5'-Methylthioadenosine + Diacylglycerylhomoserine | inside | - | - | -
R09073_in: Diacylglycerylhomoserine + 3 S-Adenosyl-L-methionine <=> Diacylglyceryl-N,N,N-trimethylhomoserine + 3 S-Adenosyl-L-homocysteine | 3 S-Adenosyl-L-methionine + Diacylglycerylhomoserine ⇌ Diacylglyceryl-N,N,N-trimethylhomoserine + 3 S-Adenosyl-L-homocysteine | inside | - | - | -
R03424_in: S-Adenosyl-L-methionine + Phosphatidyl-N-methylethanolamine <=> S-Adenosyl-L-homocysteine + Phosphatidyl-N-dimethylethanolamine | Phosphatidyl-N-methylethanolamine + S-Adenosyl-L-methionine ⇌ Phosphatidyl-N-dimethylethanolamine + S-Adenosyl-L-homocysteine | inside | 2.1.1.71, 2.1.1.16 | - | -
R06869_in: S-Adenosyl-L-methionine + Phosphodimethylethanolamine <=> S-Adenosyl-L-homocysteine + Choline phosphate | S-Adenosyl-L-methionine + Phosphodimethylethanolamine ⇌ Choline phosphate + S-Adenosyl-L-homocysteine | inside | 2.1.1.103 | - | -
R02037_in: S-Adenosyl-L-methionine + Ethanolamine phosphate <=> S-Adenosyl-L-homocysteine + N-Methylethanolamine phosphate | S-Adenosyl-L-methionine + Ethanolamine phosphate ⇌ S-Adenosyl-L-homocysteine + N-Methylethanolamine phosphate | inside | 2.1.1.103 | - | -
R01320_in: S-Adenosyl-L-methionine + Phosphatidyl-N-dimethylethanolamine <=> S-Adenosyl-L-homocysteine + Phosphatidylcholine | Phosphatidyl-N-dimethylethanolamine + S-Adenosyl-L-methionine ⇌ S-Adenosyl-L-homocysteine + Phosphatidylcholine | inside | 2.1.1.71, 2.1.1.16 | - | -
R06868_in: S-Adenosyl-L-methionine + N-Methylethanolamine phosphate <=> S-Adenosyl-L-homocysteine + Phosphodimethylethanolamine | S-Adenosyl-L-methionine + N-Methylethanolamine phosphate ⇌ Phosphodimethylethanolamine + S-Adenosyl-L-homocysteine | inside | 2.1.1.103 | - | -
R02056_in: S-Adenosyl-L-methionine + Phosphatidylethanolamine <=> S-Adenosyl-L-homocysteine + Phosphatidyl-N-methylethanolamine | Phosphatidylethanolamine + S-Adenosyl-L-methionine ⇌ Phosphatidyl-N-methylethanolamine + S-Adenosyl-L-homocysteine | inside | 2.1.1.17 | - | -
R07377_in: Phosphatidylcholine + L-Serine <=> Phosphatidylserine + Choline | L-Serine + Phosphatidylcholine ⇌ Choline + Phosphatidylserine | inside | - | - | -
R01023_in: Acetyl-CoA + Choline <=> CoA + Acetylcholine | Choline + Acetyl-CoA ⇌ Acetylcholine + CoA | inside | 2.3.1.6 | - | -
R01026_in: Acetylcholine + H2O <=> Choline + Acetate | H2O + Acetylcholine ⇌ Choline + Acetate | inside | 3.1.1.7, 3.1.1.8 | - | -
R05794_in: CDP-diacylglycerol + Choline <=> CMP + Phosphatidylcholine | Choline + CDP-diacylglycerol ⇌ CMP + Phosphatidylcholine | inside | 2.7.8.24 | - | -
R02114_in: Phosphatidylcholine + Sterol <=> 1-Acyl-sn-glycero-3-phosphocholine + Steryl ester | Sterol + Phosphatidylcholine ⇌ Steryl ester + 1-Acyl-sn-glycero-3-phosphocholine | inside | 2.3.1.43 | - | -
R01318_in: Acyl-CoA + 1-Acyl-sn-glycero-3-phosphocholine <=> CoA + Phosphatidylcholine | 1-Acyl-sn-glycero-3-phosphocholine + Acyl-CoA ⇌ CoA + Phosphatidylcholine | inside | 2.3.1.23 | - | -
R01319_in: Acyl-CoA + 2-Acyl-sn-glycero-3-phosphocholine <=> CoA + Phosphatidylcholine | 2-Acyl-sn-glycero-3-phosphocholine + Acyl-CoA ⇌ CoA + Phosphatidylcholine | inside | 2.3.1.62 | - | -
R01321_in: CDP-choline + 1,2-Diacyl-sn-glycerol <=> CMP + Phosphatidylcholine | CDP-choline + 1,2-Diacyl-sn-glycerol ⇌ CMP + Phosphatidylcholine | inside | 2.7.8.2 | - | -
R01312_in: Phosphatidylcholine + H2O <=> 1,2-Diacyl-sn-glycerol + Choline phosphate | H2O + Phosphatidylcholine ⇌ Choline phosphate + 1,2-Diacyl-sn-glycerol | inside | 3.1.4.3 | - | -
R06871_in: Choline phosphate + H2O <=> Choline + Orthophosphate | H2O + Choline phosphate ⇌ Choline + Orthophosphate | inside | 3.1.3.75 | - | -
R01021_in: ATP + Choline <=> ADP + Choline phosphate | Choline + ATP ⇌ ADP + Choline phosphate | inside | 2.7.1.32 | - | -
R01890_in: CTP + Choline phosphate <=> Diphosphate + CDP-choline | Choline phosphate + CTP ⇌ Diphosphate + CDP-choline | inside | 2.7.7.15 | - | -
R01030_in: sn-Glycero-3-phosphocholine + H2O <=> Choline + sn-Glycerol 3-phosphate | H2O + sn-Glycero-3-phosphocholine ⇌ Choline + sn-Glycerol 3-phosphate | inside | 3.1.4.46, 3.1.4.2 | - | -
R02027_in: Phosphatidylglycerol + H2O <=> 1,2-Diacyl-sn-glycerol + sn-Glycerol 3-phosphate | H2O + Phosphatidylglycerol ⇌ sn-Glycerol 3-phosphate + 1,2-Diacyl-sn-glycerol | inside | 3.1.4.3 | - | -
R01801_in: CDP-diacylglycerol + sn-Glycerol 3-phosphate <=> CMP + Phosphatidylglycerophosphate | sn-Glycerol 3-phosphate + CDP-diacylglycerol ⇌ CMP + Phosphatidylglycerophosphate | inside | 2.7.8.5 | - | -
R02029_in: Phosphatidylglycerophosphate + H2O <=> Phosphatidylglycerol + Orthophosphate | H2O + Phosphatidylglycerophosphate ⇌ Phosphatidylglycerol + Orthophosphate | inside | 3.1.3.27 | - | -
R07390_in: 2 Phosphatidylglycerol <=> Cardiolipin + Glycerol | 2 Phosphatidylglycerol ⇌ Cardiolipin + Glycerol | inside | - | - | -
R11062_in: Phosphatidylglycerol + Phosphatidylethanolamine <=> Cardiolipin + Ethanolamine | Phosphatidylethanolamine + Phosphatidylglycerol ⇌ Ethanolamine + Cardiolipin | inside | - | - | -
R12757_in: L-Serine <=> Ethanolamine + CO2 | L-Serine ⇌ Ethanolamine + CO2 | inside | - | - | -
R02051_in: Phosphatidylethanolamine + H2O <=> Ethanolamine + Phosphatidate | Phosphatidylethanolamine + H2O ⇌ Phosphatidate + Ethanolamine | inside | 3.1.4.4 | - | -
R07376_in: Phosphatidylethanolamine + L-Serine <=> Phosphatidylserine + Ethanolamine | Phosphatidylethanolamine + L-Serine ⇌ Ethanolamine + Phosphatidylserine | inside | 2.7.8.29 | - | -
R01468_in: ATP + Ethanolamine <=> ADP + Ethanolamine phosphate | ATP + Ethanolamine ⇌ ADP + Ethanolamine phosphate | inside | 2.7.1.82 | - | -
R02817_in: L-Serine-phosphoethanolamine + H2O <=> L-Serine + Ethanolamine phosphate | H2O + L-Serine-phosphoethanolamine ⇌ L-Serine + Ethanolamine phosphate | inside | 3.1.4.13 | - | -
R01800_in: CDP-diacylglycerol + L-Serine <=> CMP + Phosphatidylserine | L-Serine + CDP-diacylglycerol ⇌ CMP + Phosphatidylserine | inside | 2.7.8.8 | - | -
R02055_in: Phosphatidylserine <=> Phosphatidylethanolamine + CO2 | Phosphatidylserine ⇌ Phosphatidylethanolamine + CO2 | inside | 4.1.1.65 | - | -
R04864_in: Acyl-[acyl-carrier protein] + 2-Acyl-sn-glycero-3-phosphoethanolamine <=> Acyl-carrier protein + Phosphatidylethanolamine | 2-Acyl-sn-glycero-3-phosphoethanolamine + Acyl-[acyl-carrier protein] ⇌ Phosphatidylethanolamine + Acyl-carrier protein | inside | 2.3.1.40 | - | -
R02057_in: CDP-ethanolamine + 1,2-Diacyl-sn-glycerol <=> CMP + Phosphatidylethanolamine | 1,2-Diacyl-sn-glycerol + CDP-ethanolamine ⇌ Phosphatidylethanolamine + CMP | inside | 2.7.8.1 | - | -
R02052_in: Phosphatidylethanolamine + H2O <=> 1,2-Diacyl-sn-glycerol + Ethanolamine phosphate | Phosphatidylethanolamine + H2O ⇌ 1,2-Diacyl-sn-glycerol + Ethanolamine phosphate | inside | 3.1.4.3 | - | -
R02038_in: CTP + Ethanolamine phosphate <=> Diphosphate + CDP-ethanolamine | Ethanolamine phosphate + CTP ⇌ Diphosphate + CDP-ethanolamine | inside | 2.7.7.14 | - | -
R02563_in: CDP-ethanolamine + L-Serine <=> CMP + L-Serine-phosphoethanolamine | L-Serine + CDP-ethanolamine ⇌ CMP + L-Serine-phosphoethanolamine | inside | 2.7.8.4 | - | -
R06870_in: Ethanolamine phosphate + H2O <=> Ethanolamine + Orthophosphate | H2O + Ethanolamine phosphate ⇌ Ethanolamine + Orthophosphate | inside | 3.1.3.75 | - | -
R09944_in: CTP + 1,2-Diacyl-sn-glycerol <=> CDP + Phosphatidate | 1,2-Diacyl-sn-glycerol + CTP ⇌ Phosphatidate + CDP | inside | 2.7.1.174 | - | -
R01799_in: CTP + Phosphatidate <=> Diphosphate + CDP-diacylglycerol | Phosphatidate + CTP ⇌ Diphosphate + CDP-diacylglycerol | inside | 2.7.7.41 | - | -
R01802_in: CDP-diacylglycerol + myo-Inositol <=> CMP + 1-Phosphatidyl-D-myo-inositol | myo-Inositol + CDP-diacylglycerol ⇌ CMP + 1-Phosphatidyl-D-myo-inositol | inside | 2.7.8.11 | - | -
R09034_in: Acyl-CoA + 1-Acylglycerophosphoinositol <=> CoA + 1-Phosphatidyl-D-myo-inositol | 1-Acylglycerophosphoinositol + Acyl-CoA ⇌ 1-Phosphatidyl-D-myo-inositol + CoA | inside | - | - | -
R02030_in: Phosphatidylglycerol + CDP-diacylglycerol <=> Cardiolipin + CMP | Phosphatidylglycerol + CDP-diacylglycerol ⇌ CMP + Cardiolipin | inside | 2.7.8.41 | - | -
R09037_in: Acyl-CoA + Monolysocardiolipin <=> CoA + Cardiolipin | Monolysocardiolipin + Acyl-CoA ⇌ Cardiolipin + CoA | inside | - | - | -
R01797_in: CDP-diacylglycerol + H2O <=> CMP + Phosphatidate | H2O + CDP-diacylglycerol ⇌ CMP + Phosphatidate | inside | 3.6.1.26 | - | -
R01310_in: Phosphatidylcholine + H2O <=> Phosphatidate + Choline | H2O + Phosphatidylcholine ⇌ Choline + Phosphatidate | inside | 3.1.4.4 | - | -
R09035_in: Acyl-CoA + 1-Acyl-sn-glycero-3-phosphoserine <=> CoA + Phosphatidylserine | 1-Acyl-sn-glycero-3-phosphoserine + Acyl-CoA ⇌ Phosphatidylserine + CoA | inside | - | - | -
R09036_in: Acyl-CoA + 1-Acyl-sn-glycero-3-phosphoglycerol <=> CoA + Phosphatidylglycerol | Acyl-CoA + 1-Acyl-sn-glycero-3-phosphoglycerol ⇌ Phosphatidylglycerol + CoA | inside | - | - | -
R06872_in: sn-Glycerol 3-phosphate + Acyl-CoA <=> 2-Acyl-sn-glycerol 3-phosphate + CoA | sn-Glycerol 3-phosphate + Acyl-CoA ⇌ 2-Acyl-sn-glycerol 3-phosphate + CoA | inside | 2.3.1.198 | - | -